superpathway of fermentation (Chlamydomonas reinhardtii) in Bacteroides uniformis ATCC 8492
Subsystem of Generated by homology with MetaCyc database (JunGeng/Microbiota-D3), a genome-scale metabolic model of Bacteroides uniformis ATCC 8492. It holds 5 reactions and 6 genes.

reaction | equation | compartment | EC | gene rule | PMID
ACETATEKIN-RXN: acetate kinase | acetate + ATP <-> acetyl phosphate + ADP | system | 2.7.2.1 | QWU49_RS02495 [WP_005824887.1] | -
PHOSACETYLTRANS-RXN: phosphate acetyltransferase;phosphotransacetylase | acetyl-CoA + phosphate <-> acetyl phosphate + CoA | system | 2.3.1.8 | pta [WP_005824889.1] | -
HYDROG-RXN: Fe hydrogenase;Ech hydrogenase | H2 + 2 Oxidized-ferredoxins <-> 2 H+ + 2 Reduced-ferredoxins | system | 1.12.7.2 | QWU49_RS08115 [WP_005823961.1] or nuoH [WP_009037156.1] | -
PYRUVFORMLY-RXN: pyruvate formate-lyase;pyruvate formate lyase | acetyl-CoA + formate <-> CoA + pyruvate | system | 2.3.1.54 | pflB [WP_005831658.1] | -
DLACTDEHYDROGNAD-RXN: D-lactate dehydrogenase | NADH + H+ + pyruvate -> (R)-lactate + NAD+ | system | 1.1.1.28 | QWU49_RS17200 [WP_005831522.1] | -